1121308.8.PATRIC.KEGGprot.bhi (csbl/cdifficile_diet_interactions): Starch and sucrose metabolism
Organism: an organism or community that the file does not name
16 reactions and 33 genes.
The model file names no subsystems; reactions are grouped by the subsystem or pathway that their identifiers have in BiGG, VMH, KEGG or MetaCyc, so a group may be only a fragment of its pathway.
Gene identifiers with a prefix, such as rum:CK1_30570, appear to be sequence matches in KEGG and can belong to other species.

1. R06212, EC 2.7.1.69
   Sucrose + Protein N-pros-phosphohistidine ⇌ 6-Phosphosucrose + Protein histidine  (cytosol)
   Genes: rum:CK1_30570 or wjo:FOL01_1160 or cdf:CD630_04690 or arf:AR1Y2_1023 or ljh:LJP_1694c

2. Beta-Fructofuranosidase, EC 3.2.1.26
   H2O + 6-Phosphosucrose ⇌ D-glucose-6-phosphate + D-Fructose  (cytosol)
   Genes: bcoh:BC6307_05690

3. rxn11965, EC 2.7.1.69
   TRHL + Protein N-pros-phosphohistidine ⇌ Trehalose 6-phosphate + Protein histidine  (cytosol)
   Genes: cdf:CD630_30270 or cdf:CD630_25120 or pdc:CDIF630_03341 or cdf:CD630_31030 or cpas:Clopa_0496

4. Alpha,Alpha-Trehalose-6-Phosphate Phosphoglucohydrolase, EC 3.2.1.122
   H2O + Trehalose 6-phosphate ⇌ ALPHA-D-GLUCOSE + 6-O-phosphonato-alpha-D-glucopyranose  (cytosol)
   Genes: cdf:CD630_25090 or cdf:CD630_30600 or elp:P12B_c3817 or cdf:CD630_30910 or cdf:CD630_08640

5. Maltose-6'-phosphate 6-phosphoglucohydrolase, EC 3.2.1.122
   H2O + maltose-6-phosphate ⇌ ALPHA-D-GLUCOSE + 6-O-phosphonato-alpha-D-glucopyranose  (cytosol)
   Genes: cdf:CD630_25090 or cdf:CD630_30600 or elp:P12B_c3817 or cdf:CD630_08640

6. Alpha,Alpha-Trehalose:Orthophosphate Beta-D-Glucosyltransferase, EC 2.4.1.64
   beta-D-Glucose 1-phosphate + ALPHA-D-GLUCOSE → Phosphate + TRHL  (cytosol)
   Genes: cdf:CD630_31290

7. maltose glucohydrolase, EC 3.2.1.20
   H2O + Maltose ⇌ 2 ALPHA-D-GLUCOSE  (cytosol)
   Genes: cdf:CD630_04680 or bif:N288_07385

8. R06088, EC 3.2.1.20, 3.2.1.26, 3.2.1.48
   H2O + Sucrose ⇌ ALPHA-D-GLUCOSE + FRUCTOSE  (cytosol)
   Genes: cdf:CD630_04680 or bcoh:BC6307_05690 or bif:N288_07385

9. Maltose:phosphate 1-beta-D-glucosyltransferase, EC 2.4.1.8
   beta-D-Glucose 1-phosphate + ALPHA-D-GLUCOSE → Phosphate + Maltose  (cytosol)
   Genes: cdf:CD630_21880

10. Protein-N(pai)-phosphohistidine:sugar N(pai)-phosphotransferase, EC 2.7.1.69
   Maltose + Protein N-pros-phosphohistidine ⇌ maltose-6-phosphate + Protein histidine  (cytosol)
   Genes: cdf:CD630_30270 or cdf:CD630_30300 or cdf:CD630_25100 or cdf:CD630_25120 or pdc:CDIF630_03341 or cdf:CD630_31030 or cdf:CD630_30610

11. Hexokinase, EC 2.7.1.1, 2.7.1.4
   FRUCTOSE + ATP ⇌ ADP + H+ + 6-O-phosphonato-beta-D-fructofuranose  (cytosol)
   Genes: cdf:CD630_18060

12. beta-D-Glucose 1-phosphate 1,6-phosphomutase, EC 5.4.2.6
   beta-D-Glucose 1-phosphate ⇌ beta-D-Glucose 6-phosphate  (cytosol)
   Genes: cdf:CD630_21890 or cdc:CD196_2925 or cbe:Cbei_1772

13. D-Glucoside glucohydrolase, EC 3.2.1.21
   D-Glucoside + H2O ⇌ ROH + D-Glucose  (cytosol)
   Genes: now:GBF35_11770 or noa:BKM31_32915

14. Cellobiose Glucohydrolase, EC 3.2.1.21
   CELB + H2O ⇌ 2 beta-D-Glucose  (cytosol)
   Genes: now:GBF35_11770 or noa:BKM31_32915

15. 1,4-alpha-D-Glucan:orthophosphate alpha-D-glucosyltransferase, EC 2.4.1.1
   Amylose + Glucose-1-phosphate ⇌ Starch + Phosphate  (cytosol)
   Genes: pdc:CDIF630_01005 or theu:HPC62_18380

16. Adenosine Diphosphate Glucose Pyrophosphorylase, EC 2.7.7.27
   ATP + Glucose-1-phosphate → ADPglucose + PPi  (cytosol)
   Genes: cdf:CD630_08830 or cdf:CD630_08820

Genes: cdf:CD630_18060, cdf:CD630_30270, cdf:CD630_25120, pdc:CDIF630_03341, cdf:CD630_31030, cpas:Clopa_0496, cdf:CD630_30300, cdf:CD630_25100, cdf:CD630_30610, rum:CK1_30570, wjo:FOL01_1160, cdf:CD630_04690, arf:AR1Y2_1023, ljh:LJP_1694c, cdf:CD630_25090, cdf:CD630_30600, elp:P12B_c3817, cdf:CD630_08640, cdf:CD630_30910, cdf:CD630_31290, cdf:CD630_21890, cdc:CD196_2925, cbe:Cbei_1772, now:GBF35_11770, noa:BKM31_32915, pdc:CDIF630_01005, theu:HPC62_18380, cdf:CD630_08830, cdf:CD630_08820, cdf:CD630_04680, bif:N288_07385, bcoh:BC6307_05690, cdf:CD630_21880